One subsystem of AGORA2 Staphylococcus epidermidis VCU045, a genome-scale metabolic model of Staphylococcus epidermidis VCU045, version 2.01: 11 reactions and 13 genes.

- N6-(1,2-Dicarboxyethyl)-AMP <=> AMP + Fumarate in the cytosol. adenylsuccinate lyase (EC 4.3.2.2), encoded by (SEVCU045_RS02980 or WP_002440416.1) or (SEVCU045_RS02980 or WP_002440416.1).
- (S)-2-[5-Amino-1-(5-phospho-D-ribosyl)imidazole-4-carboxamido]succinate <=> 5-Amino-1-(5-Phospho-D-ribosyl)imidazole-4-carboxamide + Fumarate in the cytosol. adenylosuccinate lyase (EC 4.3.2.2), encoded by (SEVCU045_RS02980 or WP_002440416.1) or (WP_002440416.1 or SEVCU045_RS02980).
- 10-Formyltetrahydrofolate + 5-Amino-1-(5-Phospho-D-ribosyl)imidazole-4-carboxamide <=> 5-Formamido-1-(5-phospho-D-ribosyl)imidazole-4-carboxamide + 5,6,7,8-Tetrahydrofolate in the cytosol. Phosphoribosylaminoimidazolecarboxamide Formyltransferase (EC 2.1.2.3), encoded by 904321.3.1350_12.peg.
- H2O + IMP <=> 5-Formamido-1-(5-phospho-D-ribosyl)imidazole-4-carboxamide in the cytosol. IMP Cyclohydrolase (EC 2.1.2.3, 3.5.4.10), encoded by 904321.3.1350_12.peg.
- L-glutamine + H2O + 5-Phospho-alpha-D-ribose 1-diphosphate => L-glutamate + Diphosphate + 5-Phospho-beta-D-ribosylamine in the cytosol. Glutamine Phosphoribosyldiphosphate Amidotransferase (EC 2.4.2.14), encoded by 904321.3.1347.peg.
- ATP + Glycine + 5-Phospho-beta-D-ribosylamine => ADP + N1-(5-Phospho-D-ribosyl)glycinamide + H+ + phosphate in the cytosol. phosphoribosylglycinamide synthetase (EC 6.3.4.13), encoded by 904321.3.1351.peg.
- 10-Formyltetrahydrofolate + N1-(5-Phospho-D-ribosyl)glycinamide => N2-Formyl-N1-(5-phospho-D-ribosyl)glycinamide + H+ + 5,6,7,8-Tetrahydrofolate in the cytosol. phosphoribosylglycinamide formyltransferase, irreversible (EC 2.1.2.2), encoded by 904321.3.1349_3.peg.
- ATP + N2-Formyl-N1-(5-phospho-D-ribosyl)glycinamide + L-glutamine + H2O => ADP + 2-(Formamido)-N1-(5-phospho-D-ribosyl)acetamidine + L-glutamate + H+ + phosphate in the cytosol. Phosphoribosylformylglycinamidine Synthase (EC 6.3.5.3), encoded by 904321.3.1344_7.peg or 904321.3.1345_6.peg or 904321.3.1346_5.peg.
- ATP + 2-(Formamido)-N1-(5-phospho-D-ribosyl)acetamidine => ADP + 5-amino-1-(5-phospho-D-ribosyl)imidazole + 2 H+ + phosphate in the cytosol. phosphoribosylaminoimidazole synthase (EC 6.3.3.1), encoded by 904321.3.1348_8.peg.
- 5-amino-1-(5-phospho-D-ribosyl)imidazole + ATP + Bicarbonate => 5-amino-1-(5-phospho-D-ribosyl)imidazole-4-carboxylate + ADP + H+ + phosphate in the cytosol. Phosphoribosylaminoimidazole carboxylase (EC 4.1.1.21), encoded by 904321.3.1341_22.peg or 904321.3.1342_9.peg.
- 5-amino-1-(5-phospho-D-ribosyl)imidazole-4-carboxylate + L-aspartate + ATP => (S)-2-[5-Amino-1-(5-phospho-D-ribosyl)imidazole-4-carboxamido]succinate + ADP + H+ + phosphate in the cytosol. phosphoribosylaminoimidazolesuccinocarboxamide synthase (EC 6.3.2.6), encoded by 904321.3.1343_10.peg.

Genes: SEVCU045_RS02980, WP_002440416.1, 904321.3.1350_12.peg, 904321.3.1341_22.peg, 904321.3.1342_9.peg, 904321.3.1349_3.peg, 904321.3.1347.peg, 904321.3.1351.peg, 904321.3.1348_8.peg, 904321.3.1343_10.peg, 904321.3.1344_7.peg, 904321.3.1345_6.peg, 904321.3.1346_5.peg

Subsystem: Purine synthesis